UMP biosynthesis III in an organism or community that the file does not name
Subsystem of filtered-Reactions.tbl (DriesClose/Validation-PaRMMoSaHN), a genome-scale metabolic model of an organism or community that the file does not name. It holds 8 reactions and 6 genes.

1. hydrogen-carbonate:L-glutamine amido-ligase (ADP-forming, carbamate-phosphorylating) (rxn00414_c0), EC 6.3.5.5, 2.7.2.9
   H2O + 2 ATP + L-Glutamine + H2CO3 -> Phosphate + 2 H+ + 2 ADP + L-Glutamate + Carbamoylphosphate  (cytosol)
   Genes: EABAIN_07310 and EABAIN_08630

2. Carbamoyl-phosphate:L-aspartate carbamoyltransferase (rxn01018_c0), EC 2.1.3.2
   Carbamoylphosphate + L-Aspartate <-> Phosphate + H+ + N-Carbamoyl-L-aspartate  (cytosol)

3. (S)-Dihydroorotate amidohydrolase (rxn01465_c0), EC 3.5.2.3
   H2O + S-Dihydroorotate <-> H+ + N-Carbamoyl-L-aspartate  (cytosol)
   Genes: EABAIN_05725

4. (S)-dihydroorotate:NAD+ oxidoreductase (rxn01361_c0), EC 1.3.1.14
   NAD + S-Dihydroorotate -> H+ + NADH + Orotate  (cytosol)
   Genes: EABAIN_07240

5. Orotidine-5'-phosphate:diphosphate phospho-alpha-D-ribosyl-transferase (rxn01362_c0), EC 2.4.2.10
   PRPP + Orotate -> PPi + H+ + Orotidylic acid  (cytosol)
   Genes: EABAIN_05720

6. orotidine-5'-phosphate carboxy-lyase (UMP-forming) (rxn00710_c0), EC 4.1.1.23
   H+ + Orotidylic acid -> CO2 + UMP  (cytosol)
   Genes: EABAIN_07230

7. rxn07456 (rxn07456_c0), EC 6.3.5.5, 2.7.2.9
   2 ATP + NH3 + H2CO3 -> Phosphate + 2 H+ + 2 ADP + Carbamoylphosphate  (cytosol)
   Genes: EABAIN_07310 and EABAIN_08630

8. 5-fluorouridine monophosphate:diphosphate phospho-alpha-D-ribosyl-transferase (rxn11759_c0), EC 2.4.2.10
   PRPP + 5-FU -> PPi + 5-Fluorouridine monophosphate  (cytosol)
   Genes: EABAIN_05720

Genes: EABAIN_07310, EABAIN_08630, EABAIN_07230, EABAIN_07240, EABAIN_05720, EABAIN_05725